Escherichia_albertii_Metacyc (JunGeng/Microbiota-D3): L-selenocysteine biosynthesis I (bacteria)
Organism: Escherichia albertii
3 reactions and 3 genes.

reaction | equation | compartment | EC | gene rule | PMID
selenide, water dikinase;selenophosphate synthetase | ATP + selenide + H2O -> AMP + phosphate + selenophosphate | system | 2.7.9.3 | selD | -
selenocysteine synthase | L-seryl-SEC-tRNAs + selenophosphate -> Charged-SEC-tRNAs + phosphate | system | 2.9.1.1 | selA | -
seryl-tRNAsec synthetase;L-serine:tRNASec ligase (AMP-forming) | ATP + L-serine + ALA-tRNAs -> AMP + L-seryl-SEC-tRNAs + diphosphate | system | 6.1.1.11 | serS | -